One subsystem of Lactobacillus reuteri strain 601f (Tjmoutinho/Lactobacillus), a genome-scale metabolic model of Limosilactobacillus reuteri: 3 reactions and 1 gene.
The model file names no subsystems; reactions are grouped by the subsystem or pathway that their identifiers have in BiGG, VMH, KEGG or MetaCyc, so a group may be only a fragment of its pathway.

1. rxn07680, EC 1.1.1.211, 1.1.1.35
   NAD + 3-Hydroxy-OPC8-CoA ⇌ NADH + H+ + 3-Oxo-OPC8-CoA  (cytosol)
   Genes: 1598_._322_._peg_._1960

2. rxn07688, EC 1.1.1.211, 1.1.1.35
   NAD + 3-Hydroxy-OPC4-CoA ⇌ NADH + H+ + 3-Oxo-OPC4-CoA  (cytosol)
   Genes: 1598_._322_._peg_._1960

3. rxn07684, EC 1.1.1.211, 1.1.1.35
   NAD + 3-Hydroxy-OPC6-CoA ⇌ NADH + H+ + 3-Oxo-OPC6-CoA  (cytosol)
   Genes: 1598_._322_._peg_._1960

Subsystem: alpha-Linolenic acid metabolism